One subsystem of model_ppu5 (SystemsBioinformatics/pub-data), a genome-scale metabolic model of Pseudomonas putida KT2440: 3 reactions and 8 genes.

1. R00264 (2,5-Dioxopentanoate+NADP++H2O<=>2-Oxoglutarate+NADPH+H+)
   2,5-Dioxopentanoate + H2O + NADP+ <=> 2-Oxoglutarate + H+ + NADPH  (C 00001)
   Genes: PP_2585 or PP_2487 or PP_3602 or PP_0708 or PP_2680 or PP_3443
   KEGG R00264

2. R02362 (Pectin+nH2O<=>nMethanol+Pectate)
   Pectin + H2O <=> Methanol + Pectate  (C 00001)
   Genes: PP_3057
   KEGG R02362

3. R01481 (L-Gulonate+NADP+<=>D-Glucuronate+NADPH+H+)
   L-Gulonate + NADP+ <=> D-Glucuronate + H+ + NADPH  (C 00001)
   Genes: PP_2426
   KEGG R01481

Genes: PP_2585, PP_2487, PP_3602, PP_0708, PP_2680, PP_3443, PP_3057, PP_2426

Subsystem: Pentose and glucuronate interconversions